fatty acid beta-oxidation I in an organism or community that the file does not name
Subsystem of ecoli_k12_genome (kshitijtandon/fisabio-gapseq-workshop), a genome-scale metabolic model of an organism or community that the file does not name. It holds 67 reactions and 7 genes.

reaction | equation | compartment | EC | gene rule | PMID
rxn00598_c0: Succinyl-CoA:acetyl-CoA C-acyltransferase | CoA + 3-Oxoadipyl-CoA → Acetyl-CoA + Succinyl-CoA | cytosol | 2.3.1.16 | NP_415915.1 or NP_416728.1 or NP_416844.1 or NP_417321.2 or YP_026272.1 | -
rxn00676_c0: acetyl-CoA:propanoyl-CoA 2-C-acetyltransferase | Acetyl-CoA + Propionyl-CoA ⇌ CoA + 2-Methylacetoacetyl-CoA | cytosol | 2.3.1.16 | NP_415915.1 or NP_416728.1 or NP_416844.1 or NP_417321.2 or YP_026272.1 | -
rxn00874_c0: butanoyl-CoA:acetyl-CoA C-butanoyltransferase | Acetyl-CoA + Butyryl-CoA ⇌ CoA + 3-Oxohexanoyl-CoA | cytosol | 2.3.1.16, 2.3.1.9 | NP_415915.1 or NP_416728.1 or NP_416844.1 or NP_417321.2 or YP_026272.1 | -
rxn03249_c0: (S)-Hydroxyhexanoyl-CoA:NAD+ oxidoreductase | NAD + (S)-Hydroxyhexanoyl-CoA ⇌ H+ + NADH + 3-Oxohexanoyl-CoA | cytosol | 1.1.1.35 | NP_416843.1 or NP_418288.1 | -
rxn02680_c0: Octanoyl-CoA:acetyl-CoA C-acyltransferase | Acetyl-CoA + Octanoyl-CoA ⇌ CoA + 3-Oxodecanoyl-CoA | cytosol | 2.3.1.16 | NP_415915.1 or NP_416728.1 or NP_416844.1 or NP_417321.2 or YP_026272.1 | -
rxn03244_c0: (S)-Hydroxydecanoyl-CoA:NAD+ oxidoreductase | NAD + (S)-Hydroxydecanoyl-CoA ⇌ H+ + NADH + 3-Oxodecanoyl-CoA | cytosol | 1.1.1.35 | NP_416843.1 or NP_418288.1 | -
rxn02804_c0: myristoyl-CoA:acetylCoA C-myristoyltransferase | Acetyl-CoA + Myristoyl-CoA ⇌ CoA + 3-Oxopalmitoyl-CoA | cytosol | 2.3.1.16 | NP_415915.1 or NP_416728.1 or NP_416844.1 or NP_417321.2 or YP_026272.1 | -
rxn03239_c0: (S)-3-Hydroxyhexadecanoyl-CoA:NAD+ oxidoreductase | NAD + (S)-3-Hydroxyhexadecanoyl-CoA ⇌ H+ + NADH + 3-Oxopalmitoyl-CoA | cytosol | 1.1.1.35 | NP_416843.1 or NP_418288.1 | -
rxn03243_c0: Decanoyl-CoA:acetyl-CoA C-acyltransferase | Acetyl-CoA + Decanoyl-CoA ⇌ CoA + 3-Oxododecanoyl-CoA | cytosol | 2.3.1.16 | NP_415915.1 or NP_416728.1 or NP_416844.1 or NP_417321.2 or YP_026272.1 | -
rxn03242_c0: (S)-3-Hydroxydodecanoyl-CoA:NAD+ oxidoreductase | NAD + (S)-3-Hydroxydodecanoyl-CoA ⇌ H+ + NADH + 3-Oxododecanoyl-CoA | cytosol | 1.1.1.35 | NP_416843.1 or NP_418288.1 | -
rxn03248_c0: Hexanoyl-CoA:acetyl-CoA C-acyltransferase | Acetyl-CoA + Hexanoyl-CoA ⇌ CoA + 3-Oxooctanoyl-CoA | cytosol | 2.3.1.16 | NP_415915.1 or NP_416728.1 or NP_416844.1 or NP_417321.2 or YP_026272.1 | -
rxn03246_c0: (S)-Hydroxyoctanoyl-CoA:NAD+ oxidoreductase | NAD + (S)-Hydroxyoctanoyl-CoA ⇌ H+ + NADH + 3-Oxooctanoyl-CoA | cytosol | 1.1.1.35 | NP_416843.1 or NP_418288.1 | -
rxn03796_c0: rxn03796 | CoA + Benzoyl acetyl-CoA ⇌ H+ + Acetyl-CoA + Benzoyl-CoA | cytosol | 2.3.1.16 | NP_415915.1 or NP_416728.1 or NP_416844.1 or NP_417321.2 or YP_026272.1 | -
rxn05831_c0: Acyl-CoA:acetyl-CoA C-acyltransferase | Acetyl-CoA + Acyl-CoA ⇌ CoA + 3-Oxoacyl-CoA | cytosol | 2.3.1.16 | NP_415915.1 or NP_416728.1 or NP_416844.1 or NP_417321.2 or YP_026272.1 | -
rxn06037_c0: (3S)-3-Hydroxyacyl-CoA:NAD+ oxidoreductase | NAD + (S)-3-Hydroxyacyl-CoA ⇌ H+ + NADH + 3-Oxoacyl-CoA | cytosol | 1.1.1.35 | NP_416843.1 or NP_418288.1 | -
rxn06510_c0: Lauroyl-CoA:acetyl-CoA C-acyltransferase | Acetyl-CoA + Lauroyl-CoA ⇌ CoA + 3-Oxotetradecanoyl-CoA | cytosol | 2.3.1.16 | NP_415915.1 or NP_416728.1 or NP_416844.1 or NP_417321.2 or YP_026272.1 | -
rxn06777_c0: (S)-3-Hydroxytetradecanoyl-CoA:NAD+ oxidoreductase | H+ + NADH + 3-Oxotetradecanoyl-CoA → NAD + (S)-3-Hydroxytetradecanoyl-CoA | cytosol | 1.1.1.35 | NP_416843.1 or NP_418288.1 | -
rxn03241_c0: (S)-3-Hydroxytetradecanoyl-CoA hydro-lyase | (S)-3-Hydroxytetradecanoyl-CoA ⇌ H2O + (2E)-Tetradecenoyl-CoA | cytosol | 4.2.1.17 | NP_416843.1 or NP_418288.1 | -
rxn07681_c0: rxn07681 | Acetyl-CoA + OPC6-CoA ⇌ CoA + 3-Oxo-OPC8-CoA | cytosol | 2.3.1.16 | NP_415915.1 or NP_416728.1 or NP_416844.1 or NP_417321.2 or YP_026272.1 | -
rxn07680_c0: rxn07680 | NAD + 3-Hydroxy-OPC8-CoA ⇌ H+ + NADH + 3-Oxo-OPC8-CoA | cytosol | 1.1.1.35 | NP_416843.1 or NP_418288.1 | -
rxn07685_c0: rxn07685 | Acetyl-CoA + OPC4-CoA ⇌ CoA + 3-Oxo-OPC6-CoA | cytosol | 2.3.1.16 | NP_415915.1 or NP_416728.1 or NP_416844.1 or NP_417321.2 or YP_026272.1 | -
rxn07684_c0: rxn07684 | NAD + 3-Hydroxy-OPC6-CoA ⇌ H+ + NADH + 3-Oxo-OPC6-CoA | cytosol | 1.1.1.35 | NP_416843.1 or NP_418288.1 | -
rxn07689_c0: rxn07689 | Acetyl-CoA + (+)-7-Isojasmonic acid CoA ⇌ CoA + 3-Oxo-OPC4-CoA | cytosol | 2.3.1.16 | NP_415915.1 or NP_416728.1 or NP_416844.1 or NP_417321.2 or YP_026272.1 | -
rxn07688_c0: rxn07688 | NAD + 3-Hydroxy-OPC4-CoA ⇌ H+ + NADH + 3-Oxo-OPC4-CoA | cytosol | 1.1.1.35 | NP_416843.1 or NP_418288.1 | -
rxn07727_c0: rxn07727 | Acetyl-CoA + (4Z,7Z,10Z,13Z,16Z,19Z)-Docosahexaenoyl-CoA ⇌ CoA + (6Z,9Z,12Z,15Z,18Z,21Z)-3-Oxotetracosahexa-6,9,12,15,18,21-enoyl-CoA | cytosol | 2.3.1.16 | NP_415915.1 or NP_416728.1 or NP_416844.1 or NP_417321.2 or YP_026272.1 | -
rxn07743_c0: rxn07743 | Acetyl-CoA + (4Z,7Z,10Z,13Z,16Z)-Docosapentaenoyl-CoA ⇌ CoA + (6Z,9Z,12Z,15Z,18Z)-3-Oxotetracosapenta-6,9,12,15,18-enoyl-CoA | cytosol | 2.3.1.16 | NP_415915.1 or NP_416728.1 or NP_416844.1 or NP_417321.2 or YP_026272.1 | -
rxn07880_c0: 7-methyl-3-oxo-6-octenoyl-CoA:acetyl-CoA C-acyltransferase | CoA + 7-Methyl-3-oxo-6-octenoyl-CoA ⇌ Acetyl-CoA + 5-Methylhex-4-enoyl-CoA | cytosol | 2.3.1.16 | NP_415915.1 or NP_416728.1 or NP_416844.1 or NP_417321.2 or YP_026272.1 | -
rxn07884_c0: 3-methylcrotonyl-CoA:acetyl-CoA C-acyltransferase | CoA + 5-Methyl-3-oxo-4-hexenoyl-CoA ⇌ H+ + Acetyl-CoA + Dimethylacryloyl-CoA | cytosol | 2.3.1.16 | NP_415915.1 or NP_416728.1 or NP_416844.1 or NP_417321.2 or YP_026272.1 | -
rxn02888_c0: 3-Hydroxyisopentyl-CoA hydro-lyase | 3-Hydroxyisovaleryl-CoA ⇌ H2O + H+ + Dimethylacryloyl-CoA | cytosol | 4.2.1.17 | NP_416843.1 or NP_418288.1 | -
rxn01451_c0: (S)-3-Hydroxybutanoyl-CoA:NAD+ oxidoreductase | NAD + (S)-3-Hydroxybutyryl-CoA ⇌ H+ + NADH + Acetoacetyl-CoA | cytosol | 1.1.1.35 | NP_416843.1 or NP_418288.1 | -
rxn02181_c0: 3-Hydroxypropionyl-CoA hydro-lyase | 3-Hydroxypropanoyl-CoA ⇌ H2O + Acrylyl-CoA | cytosol | 4.2.1.17 | NP_416843.1 or NP_418288.1 | -
rxn02345_c0: (S)-3-Hydroxybutanoyl-CoA 3-epimerase | (S)-3-Hydroxybutyryl-CoA ⇌ (R)-3-Hydroxybutanoyl-CoA | cytosol | 5.1.2.3 | NP_416843.1 or NP_418288.1 | -
rxn02869_c0: 3-cis-Dodecenoyl-CoA delta3-cis-delta2-trans-isomerase | (3Z)-Dodecenoyl-CoA ⇌ H+ + (2E)-Dodecenoyl-CoA | cytosol | 5.3.3.8 | NP_416843.1 or NP_418288.1 | -
rxn02911_c0: (S)-3-Hydroxydodecanoyl-CoA hydro-lyase | (S)-3-Hydroxydodecanoyl-CoA ⇌ H2O + (2E)-Dodecenoyl-CoA | cytosol | 4.2.1.17 | NP_416843.1 or NP_418288.1 | -
rxn02934_c0: (2S,3S)-3-Hydroxy-2-methylbutanoyl-CoA hydro-liase | 2-methyl-3-hydroxy-butyryl-CoA ⇌ H2O + Tiglyl-CoA | cytosol | 4.2.1.17 | NP_416843.1 or NP_418288.1 | -
rxn13450_c0: Enoyl-CoA-hydratase-1 | H2O + H+ + Tiglyl-CoA ⇌ 3-Hydroxy-2-methyl-butyryl-CoA | cytosol | 4.2.1.17 | NP_416843.1 or NP_418288.1 | -
rxn02949_c0: (S)-3-Hydroxyisobutyryl-CoA hydro-lyase | H2O + Methacrylyl-CoA ⇌ (S)-3-Hydroxyisobutyryl-CoA | cytosol | 4.2.1.17 | NP_416843.1 or NP_418288.1 | -
rxn03240_c0: (S)-3-Hydroxyhexadecanoyl-CoA hydro-lyase | (S)-3-Hydroxyhexadecanoyl-CoA ⇌ H2O + (2E)-Hexadecenoyl-CoA | cytosol | 4.2.1.17 | NP_416843.1 or NP_418288.1 | -
rxn03245_c0: (S)-Hydroxydecanoyl-CoA hydro-lyase | (S)-Hydroxydecanoyl-CoA ⇌ H2O + (2E)-Decenoyl-CoA | cytosol | 4.2.1.17 | NP_416843.1 or NP_418288.1 | -
rxn03247_c0: (S)-Hydroxyoctanoyl-CoA hydro-lyase | (S)-Hydroxyoctanoyl-CoA ⇌ H2O + (2E)-Octenoyl-CoA | cytosol | 4.2.1.17 | NP_416843.1 or NP_418288.1 | -
rxn03250_c0: (S)-Hydroxyhexanoyl-CoA hydro-lyase | (S)-Hydroxyhexanoyl-CoA ⇌ H2O + (2E)-Hexenoyl-CoA | cytosol | 4.2.1.17 | NP_416843.1 or NP_418288.1 | -
rxn03254_c0: cis,cis-3,6-Dodecadienoyl-CoA delta3-cis-delta2-trans-isomerase | cis,cis-3,6-Dodecadienoyl-CoA ⇌ trans,cis-Lauro-2,6-dienoyl-CoA | cytosol | 5.3.3.8 | NP_416843.1 or NP_418288.1 | -
rxn03287_c0: 3alpha,7alpha,24-trihydroxy-5beta-cholestanoyl-CoA:NAD+ oxidoreductase | NAD + 3alpha,7alpha,24-Trihydroxy-5beta-cholestanoyl-CoA ⇌ H+ + NADH + 3alpha,7alpha-Dihydroxy-5beta-24-oxocholestanoyl-CoA | cytosol | 1.1.1.35 | NP_416843.1 or NP_418288.1 | -
rxn03288_c0: acetyl-CoA C-acyltransferase, putative / 3-ketoacyl-CoA thiolase, putative | CoA + 3alpha,7alpha-Dihydroxy-5beta-24-oxocholestanoyl-CoA → Propionyl-CoA + Chenodeoxyglycocholoyl-CoA | cytosol | 2.3.1.16 | NP_415915.1 or NP_416728.1 or NP_416844.1 or NP_417321.2 or YP_026272.1 | -
rxn03289_c0: 3alpha,7alpha,12alpha,24-tetrahydroxy-5beta-cholestanoyl-CoA:NAD+ oxidoreductase | NAD + 3alpha,7alpha,12alpha,24-Tetrahydroxy-5beta-cholestanoyl-CoA ⇌ H+ + NADH + 3alpha,7alpha,12alpha-Trihydroxy-5beta-24-oxocholestanoyl-CoA | cytosol | 1.1.1.35 | NP_416843.1 or NP_418288.1 | -
rxn15495_c0: 3alpha,7alpha,12alpha,24-tetrahydroxy-5beta-cholestanoyl-CoA:NAD+ oxidoreductase | NAD + (24R,25R)-3alpha,7alpha,12alpha,24-Tetrahydroxy-5beta-cholestan-26- oyl-CoA ⇌ H+ + NADH + 3alpha,7alpha,12alpha-Trihydroxy-5beta-24-oxocholestanoyl-CoA | cytosol | 1.1.1.35 | NP_416843.1 or NP_418288.1 | -
rxn03860_c0: (3S)-3-Hydroxyacyl-CoA:NAD+ oxidoreductase | NAD + (Hydroxymethylphenyl)succinyl-CoA ⇌ H+ + NADH + Benzoylsuccinyl-CoA | cytosol | 1.1.1.35 | NP_416843.1 or NP_418288.1 | -
rxn04274_c0: cis-2-Methyl-5-isopropylhexa-2,5-dienoyl-CoA hydro-lyase | H2O + cis-2-Methyl-5-isopropylhexa-2,5-dienoyl-CoA ⇌ 3-Hydroxy-2,6-dimethyl-5-methylene-heptanoyl-CoA | cytosol | 4.2.1.17 | NP_416843.1 or NP_418288.1 | -
rxn04275_c0: trans-2-Methyl-5-isopropylhexa-2,5-dienoyl-CoA hydro-lyase | H2O + trans-2-Methyl-5-isopropylhexa-2,5-dienoyl-CoA ⇌ 3-Hydroxy-2,6-dimethyl-5-methylene-heptanoyl-CoA | cytosol | 4.2.1.17 | NP_416843.1 or NP_418288.1 | -
rxn04750_c0: (S)-3-hydroxyacyl-CoA:NAD+ oxidoreductase | H+ + NADH + 3-Oxoadipyl-CoA → NAD + (3S)-3-Hydroxyadipyl-CoA | cytosol | 1.1.1.35 | NP_416843.1 or NP_418288.1 | -
rxn04751_c0: (3S)-3-hydroxyacyl-CoA hydro-lyase | H2O + 5-Carboxy-2-pentenoyl-CoA ⇌ H+ + (3S)-3-Hydroxyadipyl-CoA | cytosol | 4.2.1.17 | NP_416843.1 or NP_418288.1 | -
rxn06216_c0: (3S)-3-Hydroxyacyl-CoA hydro-lyase | (S)-3-Hydroxyacyl-CoA ⇌ H2O + trans-2-Enoyl-CoA | cytosol | 4.2.1.17 | NP_416843.1 or NP_418288.1 | -
rxn06347_c0: (3R)-3-Hydroxyacyl-CoA hydro-lyase | (R)-3-Hydroxyacyl-CoA ⇌ H2O + cis-2,3-Dehydroacyl-CoA | cytosol | 4.2.1.17 | NP_416843.1 or NP_418288.1 | -
rxn06778_c0: (S)-3-Hydroxycapryloyl-CoA 3-epimerase | (S)-3-Hydroxycapryloyl-CoA ⇌ (R)-3-Hydroxycapryloyl-CoA | cytosol | 5.1.2.3 | NP_416843.1 or NP_418288.1 | -
rxn07679_c0: rxn07679 | 3-Hydroxy-OPC8-CoA ⇌ H2O + trans-2-Enoyl-OPC8-CoA | cytosol | 4.2.1.17 | NP_416843.1 or NP_418288.1 | -
rxn07683_c0: rxn07683 | 3-Hydroxy-OPC6-CoA ⇌ H2O + trans-2-Enoyl-OPC6-CoA | cytosol | 4.2.1.17 | NP_416843.1 or NP_418288.1 | -
rxn07687_c0: rxn07687 | 3-Hydroxy-OPC4-CoA ⇌ H2O + trans-2-Enoyl-OPC4-CoA | cytosol | 4.2.1.17 | NP_416843.1 or NP_418288.1 | -
rxn07882_c0: 3-hydroxy-5-methylhex-4-enoyl-CoA hydro-lyase | H2O + (2E)-5-Methylhexa-2,4-dienoyl-CoA ⇌ 3-Hydroxy-5-methylhex-4-enoyl-CoA | cytosol | 4.2.1.17 | NP_416843.1 or NP_418288.1 | -
rxn07883_c0: 3-hydroxy-5-methylhex-4-enoyl-CoA:NAD+ oxidoreductase | NAD + 3-Hydroxy-5-methylhex-4-enoyl-CoA ⇌ H+ + NADH + 5-Methyl-3-oxo-4-hexenoyl-CoA | cytosol | 1.1.1.35 | NP_416843.1 or NP_418288.1 | -
rxn08413_c0: 3-hydroxyacyl-CoA dehydratase (3-hydroxyoctadecanoyl-CoA) | (S)-3-Hydroxyoctadecanoyl-CoA ⇌ H2O + (2E)-Octadecenoyl-CoA | cytosol | 4.2.1.17 | NP_416843.1 or NP_418288.1 | -
rxn08700_c0: 3-hydroxyacyl-CoA dehydrogenase (3-oxooctadecanoyl-CoA) | NAD + (S)-3-Hydroxyoctadecanoyl-CoA → H+ + NADH + 3-Oxostearoyl-CoA | cytosol | 1.1.1.35 | NP_416843.1 or NP_418288.1 | -
rxn08767_c0: 3-ketoacyl-CoA thiolase | CoA + 3-Oxostearoyl-CoA → H+ + Acetyl-CoA + Palmitoyl-CoA | cytosol | 2.3.1.16 | NP_415915.1 or NP_416728.1 or NP_416844.1 or NP_417321.2 or YP_026272.1 | -
rxn08706_c0: hexadecenoyl-coa cis-trans isomerization | Hexadecenoyl-CoA → H+ + (2E)-Hexadecenoyl-CoA | cytosol | 5.3.3.8 | NP_416843.1 or NP_418288.1 | -
rxn09038_c0: Octadecenoyl-coa cis-trans isomerization | Octadecenoyl-CoA → (2E)-Octadecenoyl-CoA | cytosol | 5.3.3.8 | NP_416843.1 or NP_418288.1 | -
rxn09288_c0: tetradecenoyl-coa cis-trans isomerization | Tetradecenoyl-CoA → H+ + (2E)-Tetradecenoyl-CoA | cytosol | 5.3.3.8 | NP_416843.1 or NP_418288.1 | -
rxn11152_c0: Enoyl-CoA hydratase | H2O + H+ + Methacrylyl-CoA ⇌ 3-Hydroxyisobutyryl-CoA | cytosol | 4.2.1.17 | NP_416843.1 or NP_418288.1 | -
rxn15510_c0: 3-Hydroxy-2-methylpropanoate:NAD+ oxidoreductase | NAD + (2R)-3-hydroxy-2-methylpropanoate ⇌ H+ + NADH + (2S)-2-methyl-3-oxopropanoate | cytosol | 1.1.1.35 | NP_416843.1 or NP_418288.1 | -